One subsystem of Model Exported from COBRA Toolbox (lzh0321/dMORP-different-pH), a genome-scale metabolic model of an organism or community that the file does not name: 1529 reactions and 554 genes (part 9 of 11).

1107. xanthosine-5'-phosphate:ammonia ligase (AMP-forming)
   ATP [cytoplasm] + NH3 [cytoplasm] + XMP [cytoplasm] + 6.7249 prot-A0A8B4BZX6 [unknownCompartment3] => AMP [cytoplasm] + GMP [cytoplasm] + PPi [cytoplasm]
   Genes: SAMN02745208_02533

1108. xanthosine 5'-phosphate phosphohydrolase
   H2O [cytoplasm] + XMP [cytoplasm] + 0.0200242 prot-A0A8B4BX87 [unknownCompartment3] => Phosphate [cytoplasm] + Xanthosine [cytoplasm]
   Genes: SAMN02745208_01989

1109. xanthosine 5'-phosphate phosphohydrolase (reversible)
   Phosphate [cytoplasm] + Xanthosine [cytoplasm] + 0.0200242 prot-A0A8B4BX87 [unknownCompartment3] => H2O [cytoplasm] + XMP [cytoplasm]
   Genes: SAMN02745208_01989

1110. XMP:pyrophosphate phosphoribosyltransferase
   PRPP [cytoplasm] + XAN [cytoplasm] + 0.0381537 prot-A0A8B4BRZ3 [unknownCompartment3] => PPi [cytoplasm] + XMP [cytoplasm]
   Genes: SAMN02745208_01007

1111. xanthine:H+ symporter XanQ;xanthine:H+ symporter XanP (reversible)
   H+ [cytoplasm] + XAN [cytoplasm] + 0.264514 prot-A0A8B4BSQ5 [unknownCompartment3] => H+ [extracellular] + XAN [extracellular]
   Genes: SAMN02745208_00284

1112. xanthine:H+ symporter XanQ;xanthine:H+ symporter XanP
   H+ [extracellular] + XAN [extracellular] + 0.264514 prot-A0A8B4BSQ5 [unknownCompartment3] => H+ [cytoplasm] + XAN [cytoplasm]
   Genes: SAMN02745208_00284

1113. thymidine phosphorylase (reversible)
   Thymine [cytoplasm] + deoxyribose-1-phosphate [cytoplasm] + 0.007215 prot-A0A8B4BUE9 [unknownCompartment3] => Phosphate [cytoplasm] + Thymidine [cytoplasm]
   Genes: SAMN02745208_01175

1114. ATP:thymidine 5-phosphotransferase
   ATP [cytoplasm] + Thymidine [cytoplasm] + 0.0218262 prot-A0A8B4BWR6 [unknownCompartment3] => ADP [cytoplasm] + dTMP [cytoplasm]
   Genes: SAMN02745208_02685

1115. thymidine phosphorylase
   Phosphate [cytoplasm] + Thymidine [cytoplasm] + 0.007215 prot-A0A8B4BUE9 [unknownCompartment3] => Thymine [cytoplasm] + deoxyribose-1-phosphate [cytoplasm]
   Genes: SAMN02745208_01175

1116. (R)-5,6-dihydrothymine:NAD+ oxidoreductase (reversible)
   H+ [cytoplasm] + NADH [cytoplasm] + Thymine [cytoplasm] + 0.155287 prot_standard [unknownCompartment3] => (R)-5-6-Dihydrothymine [cytoplasm] + NAD [cytoplasm]

1117. (R)-5,6-dihydrothymine amidohydrolase
   (R)-5-6-Dihydrothymine [cytoplasm] + H2O [cytoplasm] + 0.155287 prot_standard [unknownCompartment3] => (R)-3-Ureidoisobutyrate [cytoplasm]

1118. (R)-5,6-dihydrothymine amidohydrolase (reversible)
   (R)-3-Ureidoisobutyrate [cytoplasm] + 0.155287 prot_standard [unknownCompartment3] => (R)-5-6-Dihydrothymine [cytoplasm] + H2O [cytoplasm]

1119. (R)-5,6-dihydrothymine:NAD+ oxidoreductase
   (R)-5-6-Dihydrothymine [cytoplasm] + NAD [cytoplasm] + 0.155287 prot_standard [unknownCompartment3] => H+ [cytoplasm] + NADH [cytoplasm] + Thymine [cytoplasm]

1120. (R)-3-ureidoisobutyrate amidohydrolase
   (R)-3-Ureidoisobutyrate [cytoplasm] + H2O [cytoplasm] + 0.155287 prot_standard [unknownCompartment3] => (R)-3-Amino-2-methylpropanoate [cytoplasm] + CO2 [cytoplasm] + NH3 [cytoplasm]

1121. (R)-3-ureidoisobutyrate amidohydrolase (reversible)
   (R)-3-Amino-2-methylpropanoate [cytoplasm] + CO2 [cytoplasm] + NH3 [cytoplasm] + 0.155287 prot_standard [unknownCompartment3] => (R)-3-Ureidoisobutyrate [cytoplasm] + H2O [cytoplasm]

1122. Sedoheptulose-7-phosphate:D-glyceraldehyde-3-phosphate (reversible)
   D-Xylulose5-phosphate [cytoplasm] + Ribose-5-phosphate [cytoplasm] + 2.86798 prot-A0A8B4BSP5 [unknownCompartment3] => Glyceraldehyde3-phosphate [cytoplasm] + Sedoheptulose7-phosphate [cytoplasm]
   Genes: SAMN02745208_00274

1123. ATP:Sedoheptulose 7-phosphate 1-phosphotransferase
   ATP [cytoplasm] + Sedoheptulose7-phosphate [cytoplasm] + 0.0266495 prot-A0A8B4BQN2 [unknownCompartment3] => ADP [cytoplasm] + D-Sedoheptulose-1-7-bisphosphate [cytoplasm]
   Genes: SAMN02745208_00148

1124. Ribonucleotide reductase: GDP
   GDP [cytoplasm] + Thioredoxin [cytoplasm] + 1.83917 prot-A0A8B4BSZ0 [unknownCompartment3] => H2O [cytoplasm] + Thioredoxin-disulfide [cytoplasm] + dGDP [cytoplasm]
   Genes: SAMN02745208_00969

1125. Ribonucleotide reductase: GDP
   GDP [cytoplasm] + Thioredoxin [cytoplasm] + 0.861434 prot-A0A8B4BSK6 [unknownCompartment3] => H2O [cytoplasm] + Thioredoxin-disulfide [cytoplasm] + dGDP [cytoplasm]
   Genes: SAMN02745208_00967

1126. TRDR (reversible)
   NADP [cytoplasm] + Thioredoxin [cytoplasm] + 0.00730662 prot-A0A8B4BQD7 [unknownCompartment3] => H+ [cytoplasm] + NADPH [cytoplasm] + Thioredoxin-disulfide [cytoplasm]
   Genes: SAMN02745208_00562

1127. TRDR (reversible)
   NADP [cytoplasm] + Thioredoxin [cytoplasm] + 0.00728761 prot-A0A8B4BUB0 [unknownCompartment3] => H+ [cytoplasm] + NADPH [cytoplasm] + Thioredoxin-disulfide [cytoplasm]
   Genes: SAMN02745208_00620

1128. TRDR (reversible)
   NADP [cytoplasm] + Thioredoxin [cytoplasm] + 0.00786239 prot-A0A8B4BR71 [unknownCompartment3] => H+ [cytoplasm] + NADPH [cytoplasm] + Thioredoxin-disulfide [cytoplasm]
   Genes: SAMN02745208_00355

1129. TRDR (reversible)
   NADP [cytoplasm] + Thioredoxin [cytoplasm] + 0.00415641 prot-A0A8B4BYQ3 [unknownCompartment3] => H+ [cytoplasm] + NADPH [cytoplasm] + Thioredoxin-disulfide [cytoplasm]
   Genes: SAMN02745208_03065

1130. 2-Deoxyuridine 5-diphosphate:oxidized-thioredoxin
   Thioredoxin [cytoplasm] + UDP [cytoplasm] + 2.07862 prot-A0A8B4BSW8 [unknownCompartment3] => H2O [cytoplasm] + Thioredoxin-disulfide [cytoplasm] + dUDP [cytoplasm]
   Genes: SAMN02745208_01158

1131. 2-Deoxyuridine 5-diphosphate:oxidized-thioredoxin
   Thioredoxin [cytoplasm] + UDP [cytoplasm] + 1.83917 prot-A0A8B4BSZ0 [unknownCompartment3] => H2O [cytoplasm] + Thioredoxin-disulfide [cytoplasm] + dUDP [cytoplasm]
   Genes: SAMN02745208_00969

1132. 2-Deoxyuridine 5-diphosphate:oxidized-thioredoxin
   Thioredoxin [cytoplasm] + UDP [cytoplasm] + 0.861434 prot-A0A8B4BSK6 [unknownCompartment3] => H2O [cytoplasm] + Thioredoxin-disulfide [cytoplasm] + dUDP [cytoplasm]
   Genes: SAMN02745208_00967

1133. APSPTi
   APS [cytoplasm] + Thioredoxin [cytoplasm] + 2.51324 prot-A0A0B5X5D8 [unknownCompartment3] => AMP [cytoplasm] + H+ [cytoplasm] + Sulfite [cytoplasm] + Thioredoxin-disulfide [cytoplasm]
   Genes: SAMN02745208_03044

1134. APSPTi
   APS [cytoplasm] + Thioredoxin [cytoplasm] + 2.26315 prot-A0A8B4BW18 [unknownCompartment3] => AMP [cytoplasm] + H+ [cytoplasm] + Sulfite [cytoplasm] + Thioredoxin-disulfide [cytoplasm]
   Genes: SAMN02745208_01860

1135. methionine sulfoxide reductase;methionine-S-sulfoxide reductase
   L-Methionine-S-oxide [cytoplasm] + Thioredoxin [cytoplasm] + 3026.93 prot-A0A8B4BQX6 [unknownCompartment3] => H2O [cytoplasm] + L-Methionine [cytoplasm] + Thioredoxin-disulfide [cytoplasm]
   Genes: SAMN02745208_00176

1136. O-acetyl-L-homoserine acetate-lyase (L-homocysteine forming)
   O-Acetyl-L-homoserine [cytoplasm] + Thioredoxin [cytoplasm] + Thiosulfate [cytoplasm] + 0.108629 prot-A0A8B4BT62 [unknownCompartment3] => Acetate [cytoplasm] + L-Homocysteine [cytoplasm] + Sulfite [cytoplasm] + Thioredoxin-disulfide [cytoplasm]
   Genes: SAMN02745208_01240

1137. O-acetyl-L-homoserine acetate-lyase (L-homocysteine forming)
   O-Acetyl-L-homoserine [cytoplasm] + Thioredoxin [cytoplasm] + Thiosulfate [cytoplasm] + 0.106508 prot-A0A8B4BVG9 [unknownCompartment3] => Acetate [cytoplasm] + L-Homocysteine [cytoplasm] + Sulfite [cytoplasm] + Thioredoxin-disulfide [cytoplasm]
   Genes: SAMN02745208_02202

1138. ATP: 4-(Cytidine 5-diphospho)-2-C-methyl-D-erythritol
   4-cytidine5-diphospho-2-C-methyl-D-erythritol [cytoplasm] + ATP [cytoplasm] + 0.434468 prot-A0A8B4BSK1 [unknownCompartment3] => 2-phospho-4-cytidine5-diphospho-2-C-methyl-D-erythritol [cytoplasm] + ADP [cytoplasm]
   Genes: SAMN02745208_01031

1139. 2-Phospho-4-(cytidine 5-diphospho)-2-C-methyl-D-erythritol
   2-phospho-4-cytidine5-diphospho-2-C-methyl-D-erythritol [cytoplasm] + 1.74033 prot-A0A8B4BWZ3 [unknownCompartment3] => 2-C-methyl-D-erythritol2-4-cyclodiphosphate [cytoplasm] + CMP [cytoplasm]
   Genes: SAMN02745208_02547

1140. MECDPDH
   2-C-methyl-D-erythritol2-4-cyclodiphosphate [cytoplasm] + H+ [cytoplasm] + NADH [cytoplasm] + 80.2629 prot-A0A8B4BTD2 [unknownCompartment3] => 1-Hydroxy-2-methyl-2-butenyl-4-diphosphate [cytoplasm] + H2O [cytoplasm] + NAD [cytoplasm]
   Genes: SAMN02745208_01125

1141. isopentenyl-diphosphate:NAD(P)+ oxidoreductase
   1-Hydroxy-2-methyl-2-butenyl-4-diphosphate [cytoplasm] + H+ [cytoplasm] + NADPH [cytoplasm] + 0.204493 prot-A0A8B4BTC3 [unknownCompartment3] => H2O [cytoplasm] + Isopentenyldiphosphate [cytoplasm] + NADP [cytoplasm]
   Genes: SAMN02745208_01115

1142. Isopentenyl-diphosphate delta3-delta2-isomerase
   Isopentenyldiphosphate [cytoplasm] + 0.000373207 prot-A0A8B4BUK4 [unknownCompartment3] => DMAPP [cytoplasm]
   Genes: SAMN02745208_00934

1143. Isopentenyl-diphosphate delta3-delta2-isomerase (reversible)
   DMAPP [cytoplasm] + 0.000373207 prot-A0A8B4BUK4 [unknownCompartment3] => Isopentenyldiphosphate [cytoplasm]
   Genes: SAMN02745208_00934

1144. Dimethylallyl-diphosphate:isopentenyl-diphosphate
   DMAPP [cytoplasm] + Isopentenyldiphosphate [cytoplasm] + 6.20655 prot-A0A8B4BTF1 [unknownCompartment3] => Geranyldiphosphate [cytoplasm] + PPi [cytoplasm]
   Genes: SAMN02745208_01523

1145. Geranyl-diphosphate:isopentenyl-diphosphate geranyltrans-transferase
   Geranyldiphosphate [cytoplasm] + Isopentenyldiphosphate [cytoplasm] + 0.199751 prot-A0A8B4BTF1 [unknownCompartment3] => Farnesyldiphosphate [cytoplasm] + PPi [cytoplasm]
   Genes: SAMN02745208_01523

1146. trans,trans-Farnesyl-diphosphate:isopentenyl-diphosphate
   Farnesyldiphosphate [cytoplasm] + Isopentenyldiphosphate [cytoplasm] + 2.63308 prot-A0A8B4BTF1 [unknownCompartment3] => Geranylgeranyl-diphosphate [cytoplasm] + PPi [cytoplasm]
   Genes: SAMN02745208_01523

1147. di-trans,poly-cis-Decaprenyl-diphosphate:isopentenyl-diphosphate
   Farnesyldiphosphate [cytoplasm] + 8 Isopentenyldiphosphate [cytoplasm] + 0.760665 prot-A0A8B4BQ69 [unknownCompartment3] => Bactoprenyl-diphosphate [cytoplasm] + 8 PPi [cytoplasm]
   Genes: SAMN02745208_00099

1148. Undecaprenyl-diphosphate phosphohydrolase
   Bactoprenyl-diphosphate [cytoplasm] + H2O [cytoplasm] + 0.0294751 prot-A0A8B4BTR3 [unknownCompartment3] => Phosphate [cytoplasm] + Undecaprenylphosphate [cytoplasm]
   Genes: SAMN02745208_01455

1149. Undecaprenyl-diphosphate phosphohydrolase
   Bactoprenyl-diphosphate [cytoplasm] + H2O [cytoplasm] + 0.0205862 prot-A0A8B4BYU6 [unknownCompartment3] => Phosphate [cytoplasm] + Undecaprenylphosphate [cytoplasm]
   Genes: SAMN02745208_02753

1150. heptaprenyl diphosphate synthase
   Farnesyldiphosphate [cytoplasm] + 4 Isopentenyldiphosphate [cytoplasm] + 0.178064 prot-A0A8B4BPX0 [unknownCompartment3] + 0.207651 prot-A0A8B4BTG6 [unknownCompartment3] => 4 PPi [cytoplasm] + all-trans-Heptaprenyl-diphosphate [cytoplasm]
   Genes: SAMN02745208_00337 and SAMN02745208_00339

1151. rxn12008
   Isopentenyldiphosphate [cytoplasm] + all-trans-Heptaprenyl-diphosphate [cytoplasm] + 16.1727 prot-A0A8B4BPX0 [unknownCompartment3] + 18.8599 prot-A0A8B4BTG6 [unknownCompartment3] => Farnesylfarnesylgeraniol [cytoplasm] + PPi [cytoplasm]
   Genes: SAMN02745208_00337 and SAMN02745208_00339

1152. trans-hexaprenyltranstransferase
   Isopentenyldiphosphate [cytoplasm] + all-trans-Hexaprenyl-diphosphate [cytoplasm] + 16.4264 prot-A0A8B4BPX0 [unknownCompartment3] + 19.1558 prot-A0A8B4BTG6 [unknownCompartment3] => PPi [cytoplasm] + all-trans-Heptaprenyl-diphosphate [cytoplasm]
   Genes: SAMN02745208_00337 and SAMN02745208_00339

1153. dimethyallyl diphosphate:NADP+ oxidoreductase
   1-Hydroxy-2-methyl-2-butenyl-4-diphosphate [cytoplasm] + H+ [cytoplasm] + NADPH [cytoplasm] + 0.204493 prot-A0A8B4BTC3 [unknownCompartment3] => DMAPP [cytoplasm] + H2O [cytoplasm] + NADP [cytoplasm]
   Genes: SAMN02745208_01115

1154. R0459
   H2O [cytoplasm] + L-Histidinol-phosphate [cytoplasm] + 0.00283126 prot-A0A8B4BUC3 [unknownCompartment3] => L-Histidinol [cytoplasm] + Phosphate [cytoplasm]
   Genes: SAMN02745208_00640

1155. L-Histidinol:NAD+ oxidoreductase
   L-Histidinol [cytoplasm] + NAD [cytoplasm] + 0.364706 prot-A0A8B4BTQ7 [unknownCompartment3] => H+ [cytoplasm] + L-Histidinal [cytoplasm] + NADH [cytoplasm]
   Genes: SAMN02745208_00641

1156. L-Histidinal:NAD+ oxidoreductase
   H2O [cytoplasm] + L-Histidinal [cytoplasm] + NAD [cytoplasm] + 1.36667 prot-A0A8B4BTQ7 [unknownCompartment3] => H+ [cytoplasm] + L-Histidine [cytoplasm] + NADH [cytoplasm]
   Genes: SAMN02745208_00641

1157. RXN-8001
   H2O [cytoplasm] + L-Histidinol [cytoplasm] + 2 NAD [cytoplasm] + 0.364706 prot-A0A8B4BTQ7 [unknownCompartment3] => 2 H+ [cytoplasm] + L-Histidine [cytoplasm] + 2 NADH [cytoplasm]
   Genes: SAMN02745208_00641

1158. 2,3-Dihydroxy-3-methylbutanoate:NADP+ oxidoreductase (isomerizing) (reversible)
   2-3-Dihydroxy-isovalerate [cytoplasm] + NADP [cytoplasm] + 0.133816 prot-A0A8B4BU23 [unknownCompartment3] => (S)-2-Acetolactate [cytoplasm] + H+ [cytoplasm] + NADPH [cytoplasm]
   Genes: SAMN02745208_00707

1159. (R)-Mevalonate:NAD+ oxidoreductase (CoA-acetylating)
   2 H+ [cytoplasm] + HMG-CoA [cytoplasm] + 2 NADH [cytoplasm] + 0.39527 prot-A0A8B4BUM2 [unknownCompartment3] => (R)-Mevalonate [cytoplasm] + CoA [cytoplasm] + 2 NAD [cytoplasm]
   Genes: SAMN02745208_00993

1160. (R)-Mevalonate:NAD+ oxidoreductase (CoA-acetylating) (reversible)
   (R)-Mevalonate [cytoplasm] + CoA [cytoplasm] + 2 NAD [cytoplasm] + 0.322526 prot-A0A8B4BUM2 [unknownCompartment3] => 2 H+ [cytoplasm] + HMG-CoA [cytoplasm] + 2 NADH [cytoplasm]
   Genes: SAMN02745208_00993

1161. ATP:(R)-mevalonate 5-phosphotransferase
   (R)-Mevalonate [cytoplasm] + ATP [cytoplasm] + 0.0612032 prot-A0A8B4BY11 [unknownCompartment3] => (R)-5-Phosphomevalonate [cytoplasm] + ADP [cytoplasm]
   Genes: SAMN02745208_01876

1162. ATP:(R)-5-phosphomevalonate phosphotransferase
   (R)-5-Phosphomevalonate [cytoplasm] + ATP [cytoplasm] + 3.17712 prot-A0A8B4BUQ2 [unknownCompartment3] => (R)-5-Diphosphomevalonate [cytoplasm] + ADP [cytoplasm]
   Genes: SAMN02745208_01878

1163. ATP:(R)-5-diphosphomevalonate carboxy-lyase (dehydrating)
   (R)-5-Diphosphomevalonate [cytoplasm] + ATP [cytoplasm] + 1.67401 prot-A0A8B4BWY0 [unknownCompartment3] => ADP [cytoplasm] + CO2 [cytoplasm] + Isopentenyldiphosphate [cytoplasm] + Phosphate [cytoplasm]
   Genes: SAMN02745208_01877

1164. 2-methylacetoacetyl-coenzyme A reductase;3-hydroxy-2-methylbutyryl-CoA dehydrogenase (reversible)
   2-Methylacetoacetyl-CoA [cytoplasm] + H+ [cytoplasm] + NADH [cytoplasm] + 0.289031 prot-A0A8B4BW45 [unknownCompartment3] => (S)-3-Hydroxy-2-methylbutyryl-CoA [cytoplasm] + NAD [cytoplasm]
   Genes: SAMN02745208_02428

1165. 2-methylacetoacetyl-coenzyme A reductase;3-hydroxy-2-methylbutyryl-CoA dehydrogenase
   (S)-3-Hydroxy-2-methylbutyryl-CoA [cytoplasm] + NAD [cytoplasm] + 0.357724 prot-A0A8B4BW45 [unknownCompartment3] => 2-Methylacetoacetyl-CoA [cytoplasm] + H+ [cytoplasm] + NADH [cytoplasm]
   Genes: SAMN02745208_02428

1166. 2-methylacetoacetyl-coenzyme A reductase;3-hydroxy-2-methylbutyryl-CoA dehydrogenase (reversible)
   2-Methylacetoacetyl-CoA [cytoplasm] + H+ [cytoplasm] + NADH [cytoplasm] + 1.35256 prot-A0A8B4BV79 [unknownCompartment3] => (S)-3-Hydroxy-2-methylbutyryl-CoA [cytoplasm] + NAD [cytoplasm]
   Genes: SAMN02745208_01977

1167. 2-methylacetoacetyl-coenzyme A reductase;3-hydroxy-2-methylbutyryl-CoA dehydrogenase
   (S)-3-Hydroxy-2-methylbutyryl-CoA [cytoplasm] + NAD [cytoplasm] + 1.4988 prot-A0A8B4BV79 [unknownCompartment3] => 2-Methylacetoacetyl-CoA [cytoplasm] + H+ [cytoplasm] + NADH [cytoplasm]
   Genes: SAMN02745208_01977

1168. tiglyl-CoA hydrase;2-methyl-3-hydroxybutyryl-CoA hydro-lyase
   (S)-3-Hydroxy-2-methylbutyryl-CoA [cytoplasm] + 0.00136693 prot-A0A8B4BUK0 [unknownCompartment3] => 2-Methylbut-2-enoyl-CoA [cytoplasm] + H2O [cytoplasm]
   Genes: SAMN02745208_01776

1169. tiglyl-CoA hydrase;2-methyl-3-hydroxybutyryl-CoA hydro-lyase (reversible)
   2-Methylbut-2-enoyl-CoA [cytoplasm] + H2O [cytoplasm] + 0.00136693 prot-A0A8B4BUK0 [unknownCompartment3] => (S)-3-Hydroxy-2-methylbutyryl-CoA [cytoplasm]
   Genes: SAMN02745208_01776

1170. tiglyl-CoA hydrase;2-methyl-3-hydroxybutyryl-CoA hydro-lyase
   (S)-3-Hydroxy-2-methylbutyryl-CoA [cytoplasm] + 0.00140242 prot-A0A8B4BU05 [unknownCompartment3] => 2-Methylbut-2-enoyl-CoA [cytoplasm] + H2O [cytoplasm]
   Genes: SAMN02745208_00539

1171. tiglyl-CoA hydrase;2-methyl-3-hydroxybutyryl-CoA hydro-lyase (reversible)
   2-Methylbut-2-enoyl-CoA [cytoplasm] + H2O [cytoplasm] + 0.00140242 prot-A0A8B4BU05 [unknownCompartment3] => (S)-3-Hydroxy-2-methylbutyryl-CoA [cytoplasm]
   Genes: SAMN02745208_00539

1172. 2-deoxy-D-ribose 1-phosphate 1,5-phosphomutase (reversible)
   deoxyribose-5-phosphate [cytoplasm] + 0.0712219 prot-A0A8B4BT22 [unknownCompartment3] => deoxyribose-1-phosphate [cytoplasm]
   Genes: SAMN02745208_01176

1173. S-(5-deoxy-D-ribos-5-yl)-L-homocysteine homocysteine-lyase
   S-Ribosyl-homocysteine [cytoplasm] + 7.69965 prot-A0A8B4BV29 [unknownCompartment3] => 4-5-dihydroxy-2-3-pentanedione [cytoplasm] + L-Homocysteine [cytoplasm]
   Genes: SAMN02745208_01927

1174. LL-2,6-Diaminoheptanedioate 2-epimerase
   LL-2-6-Diaminopimelate [cytoplasm] + 0.0792491 prot-A0A8B4BQL5 [unknownCompartment3] => meso-2-6-Diaminopimelate [cytoplasm]
   Genes: SAMN02745208_00005

1175. meso-2,6-Diaminoheptanedioate carboxy-lyase
   meso-2-6-Diaminopimelate [cytoplasm] + 0.952822 prot-A0A8B4BWI3 [unknownCompartment3] => CO2 [cytoplasm] + L-Lysine [cytoplasm]
   Genes: SAMN02745208_01393

1176. L-Lysine carboxy-lyase
   L-Lysine [cytoplasm] + 0.495009 prot-A0A8B4BRD2 [unknownCompartment3] => CO2 [cytoplasm] + Cadaverine [cytoplasm]
   Genes: SAMN02745208_00424

1177. LL-2,6-Diaminoheptanedioate 2-epimerase (reversible)
   meso-2-6-Diaminopimelate [cytoplasm] + 0.0792491 prot-A0A8B4BQL5 [unknownCompartment3] => LL-2-6-Diaminopimelate [cytoplasm]
   Genes: SAMN02745208_00005

1178. tetradecanoyl-CoA:electron-transfer flavoprotein 2,3-oxidoreductase
   FAD [cytoplasm] + Tetradecanoyl-CoA [cytoplasm] + 2.14699 prot-A0A8B4BSC7 [unknownCompartment3] => FADH2 [cytoplasm] + trans-Tetradec-2-enoyl-CoA [cytoplasm]
   Genes: SAMN02745208_00950

1179. tetradecanoyl-CoA:electron-transfer flavoprotein 2,3-oxidoreductase (reversible)
   FADH2 [cytoplasm] + trans-Tetradec-2-enoyl-CoA [cytoplasm] + 0.360839 prot-A0A8B4BSC7 [unknownCompartment3] => FAD [cytoplasm] + Tetradecanoyl-CoA [cytoplasm]
   Genes: SAMN02745208_00950

1180. (S)-3-Hydroxytetradecanoyl-CoA hydro-lyase (reversible)
   H2O [cytoplasm] + trans-Tetradec-2-enoyl-CoA [cytoplasm] + 0.00136693 prot-A0A8B4BUK0 [unknownCompartment3] => (S)-3-Hydroxytetradecanoyl-CoA [cytoplasm]
   Genes: SAMN02745208_01776

1181. (S)-3-Hydroxytetradecanoyl-CoA:NAD+ oxidoreductase
   (S)-3-Hydroxytetradecanoyl-CoA [cytoplasm] + NAD [cytoplasm] + 0.000194335 prot-A0A8B4BW45 [unknownCompartment3] => 3-Oxotetradecanoyl-CoA [cytoplasm] + H+ [cytoplasm] + NADH [cytoplasm]
   Genes: SAMN02745208_02428

1182. (S)-3-Hydroxytetradecanoyl-CoA:NAD+ oxidoreductase (reversible)
   3-Oxotetradecanoyl-CoA [cytoplasm] + H+ [cytoplasm] + NADH [cytoplasm] + 0.0173377 prot-A0A8B4BW45 [unknownCompartment3] => (S)-3-Hydroxytetradecanoyl-CoA [cytoplasm] + NAD [cytoplasm]
   Genes: SAMN02745208_02428

1183. (S)-3-Hydroxytetradecanoyl-CoA:NAD+ oxidoreductase
   (S)-3-Hydroxytetradecanoyl-CoA [cytoplasm] + NAD [cytoplasm] + 0.000532723 prot-A0A8B4BV79 [unknownCompartment3] => 3-Oxotetradecanoyl-CoA [cytoplasm] + H+ [cytoplasm] + NADH [cytoplasm]
   Genes: SAMN02745208_01977

1184. (S)-3-Hydroxytetradecanoyl-CoA:NAD+ oxidoreductase (reversible)
   3-Oxotetradecanoyl-CoA [cytoplasm] + H+ [cytoplasm] + NADH [cytoplasm] + 0.0475272 prot-A0A8B4BV79 [unknownCompartment3] => (S)-3-Hydroxytetradecanoyl-CoA [cytoplasm] + NAD [cytoplasm]
   Genes: SAMN02745208_01977

1185. (S)-3-Hydroxytetradecanoyl-CoA hydro-lyase
   (S)-3-Hydroxytetradecanoyl-CoA [cytoplasm] + 0.00136693 prot-A0A8B4BUK0 [unknownCompartment3] => H2O [cytoplasm] + trans-Tetradec-2-enoyl-CoA [cytoplasm]
   Genes: SAMN02745208_01776

1186. (S)-3-Hydroxyhexadecanoyl-CoA hydro-lyase
   (S)-3-Hydroxyhexadecanoyl-CoA [cytoplasm] + 0.00136693 prot-A0A8B4BUK0 [unknownCompartment3] => H2O [cytoplasm] + trans-Hexadec-2-enoyl-CoA [cytoplasm]
   Genes: SAMN02745208_01776

1187. palmitoyl-CoA:electron-transfer flavoprotein 2,3-oxidoreductase (reversible)
   FADH2 [cytoplasm] + trans-Hexadec-2-enoyl-CoA [cytoplasm] + 0.360839 prot-A0A8B4BSC7 [unknownCompartment3] => FAD [cytoplasm] + Palmitoyl-CoA [cytoplasm]
   Genes: SAMN02745208_00950

1188. palmitoyl-CoA:electron-transfer flavoprotein 2,3-oxidoreductase
   FAD [cytoplasm] + Palmitoyl-CoA [cytoplasm] + 0.360839 prot-A0A8B4BSC7 [unknownCompartment3] => FADH2 [cytoplasm] + trans-Hexadec-2-enoyl-CoA [cytoplasm]
   Genes: SAMN02745208_00950

1189. (S)-3-Hydroxyhexadecanoyl-CoA hydro-lyase (reversible)
   H2O [cytoplasm] + trans-Hexadec-2-enoyl-CoA [cytoplasm] + 0.00136693 prot-A0A8B4BUK0 [unknownCompartment3] => (S)-3-Hydroxyhexadecanoyl-CoA [cytoplasm]
   Genes: SAMN02745208_01776

1190. palmitoyl-CoA hydrolase;Acyl-coenzyme A thioesterase 8;acyl-coenzyme A thioester hydrolase;Cytosolic acyl coenzyme A thioester hydrolase-like;palmitoyl-CoA thioesterase
   H2O [cytoplasm] + Palmitoyl-CoA [cytoplasm] + 0.0542447 prot-A0A8B4BX60 [unknownCompartment3] => CoA [cytoplasm] + Hexadecanoic-acid [cytoplasm]
   Genes: SAMN02745208_01959

1191. Hexadecanoic_acid:CoA ligase (AMP-forming)
   ATP [cytoplasm] + CoA [cytoplasm] + Hexadecanoic-acid [cytoplasm] + 545.057 prot-A0A8B4BST9 [unknownCompartment3] => AMP [cytoplasm] + PPi [cytoplasm] + Palmitoyl-CoA [cytoplasm]
   Genes: SAMN02745208_00504

1192. Hexadecanoic_acid:CoA ligase (AMP-forming)
   ATP [cytoplasm] + CoA [cytoplasm] + Hexadecanoic-acid [cytoplasm] + 538.4 prot-A0A8B4BW49 [unknownCompartment3] => AMP [cytoplasm] + PPi [cytoplasm] + Palmitoyl-CoA [cytoplasm]
   Genes: SAMN02745208_01582

1193. Hexadecanoic_acid:CoA ligase (AMP-forming)
   ATP [cytoplasm] + CoA [cytoplasm] + Hexadecanoic-acid [cytoplasm] + 609.473 prot-A0A8B4BV57 [unknownCompartment3] => AMP [cytoplasm] + PPi [cytoplasm] + Palmitoyl-CoA [cytoplasm]
   Genes: SAMN02745208_01778

1194. (S)-Hydroxyhexanoyl-CoA hydro-lyase
   (S)-Hydroxyhexanoyl-CoA [cytoplasm] + 0.00136693 prot-A0A8B4BUK0 [unknownCompartment3] => H2O [cytoplasm] + trans-Hex-2-enoyl-CoA [cytoplasm]
   Genes: SAMN02745208_01776

1195. (S)-Hydroxyhexanoyl-CoA hydro-lyase (reversible)
   H2O [cytoplasm] + trans-Hex-2-enoyl-CoA [cytoplasm] + 0.00136693 prot-A0A8B4BUK0 [unknownCompartment3] => (S)-Hydroxyhexanoyl-CoA [cytoplasm]
   Genes: SAMN02745208_01776

1196. hexanoyl-CoA:electron-transfer flavoprotein 2,3-oxidoreductase (reversible)
   FADH2 [cytoplasm] + trans-Hex-2-enoyl-CoA [cytoplasm] + 0.360839 prot-A0A8B4BSC7 [unknownCompartment3] => FAD [cytoplasm] + Hexanoyl-CoA [cytoplasm]
   Genes: SAMN02745208_00950

1197. hexanoyl-CoA:electron-transfer flavoprotein 2,3-oxidoreductase
   FAD [cytoplasm] + Hexanoyl-CoA [cytoplasm] + 0.412883 prot-A0A8B4BSC7 [unknownCompartment3] => FADH2 [cytoplasm] + trans-Hex-2-enoyl-CoA [cytoplasm]
   Genes: SAMN02745208_00950

1198. (S)-hydroxyoctanoyl-CoA:NAD+ oxidoreductase (reversible)
   3-Oxooctanoyl-CoA [cytoplasm] + H+ [cytoplasm] + NADH [cytoplasm] + 0.0173377 prot-A0A8B4BW45 [unknownCompartment3] => (S)-3-Hydroxyoctanoyl-CoA [cytoplasm] + NAD [cytoplasm]
   Genes: SAMN02745208_02428

1199. (S)-hydroxyoctanoyl-CoA:NAD+ oxidoreductase
   (S)-3-Hydroxyoctanoyl-CoA [cytoplasm] + NAD [cytoplasm] + 0.000194335 prot-A0A8B4BW45 [unknownCompartment3] => 3-Oxooctanoyl-CoA [cytoplasm] + H+ [cytoplasm] + NADH [cytoplasm]
   Genes: SAMN02745208_02428

1200. (S)-hydroxyoctanoyl-CoA:NAD+ oxidoreductase (reversible)
   3-Oxooctanoyl-CoA [cytoplasm] + H+ [cytoplasm] + NADH [cytoplasm] + 0.0475272 prot-A0A8B4BV79 [unknownCompartment3] => (S)-3-Hydroxyoctanoyl-CoA [cytoplasm] + NAD [cytoplasm]
   Genes: SAMN02745208_01977

1201. (S)-hydroxyoctanoyl-CoA:NAD+ oxidoreductase
   (S)-3-Hydroxyoctanoyl-CoA [cytoplasm] + NAD [cytoplasm] + 0.000532723 prot-A0A8B4BV79 [unknownCompartment3] => 3-Oxooctanoyl-CoA [cytoplasm] + H+ [cytoplasm] + NADH [cytoplasm]
   Genes: SAMN02745208_01977

1202. (S)-Hydroxyoctanoyl-CoA hydro-lyase
   (S)-3-Hydroxyoctanoyl-CoA [cytoplasm] + 0.00136693 prot-A0A8B4BUK0 [unknownCompartment3] => H2O [cytoplasm] + trans-Oct-2-enoyl-CoA [cytoplasm]
   Genes: SAMN02745208_01776

1203. octanoyl-CoA:electron-transfer flavoprotein 2-oxidoreductase (reversible)
   FADH2 [cytoplasm] + trans-Oct-2-enoyl-CoA [cytoplasm] + 0.360839 prot-A0A8B4BSC7 [unknownCompartment3] => FAD [cytoplasm] + Octanoyl-CoA [cytoplasm]
   Genes: SAMN02745208_00950

1204. octanoyl-CoA:electron-transfer flavoprotein 2-oxidoreductase
   FAD [cytoplasm] + Octanoyl-CoA [cytoplasm] + 0.360839 prot-A0A8B4BSC7 [unknownCompartment3] => FADH2 [cytoplasm] + trans-Oct-2-enoyl-CoA [cytoplasm]
   Genes: SAMN02745208_00950

1205. (S)-Hydroxyoctanoyl-CoA hydro-lyase (reversible)
   H2O [cytoplasm] + trans-Oct-2-enoyl-CoA [cytoplasm] + 0.00136693 prot-A0A8B4BUK0 [unknownCompartment3] => (S)-3-Hydroxyoctanoyl-CoA [cytoplasm]
   Genes: SAMN02745208_01776

1206. decanoyl-CoA:electron-transfer flavoprotein 2,3-oxidoreductase
   Decanoyl-CoA [cytoplasm] + FAD [cytoplasm] + 1.10102 prot-A0A8B4BSC7 [unknownCompartment3] => FADH2 [cytoplasm] + trans-Dec-2-enoyl-CoA [cytoplasm]
   Genes: SAMN02745208_00950

1207. (S)-Hydroxydecanoyl-CoA hydro-lyase (reversible)
   H2O [cytoplasm] + trans-Dec-2-enoyl-CoA [cytoplasm] + 0.00136693 prot-A0A8B4BUK0 [unknownCompartment3] => (S)-Hydroxydecanoyl-CoA [cytoplasm]
   Genes: SAMN02745208_01776

1208. (S)-Hydroxydecanoyl-CoA:NAD+ oxidoreductase
   (S)-Hydroxydecanoyl-CoA [cytoplasm] + NAD [cytoplasm] + 0.000194335 prot-A0A8B4BW45 [unknownCompartment3] => 3-Oxodecanoyl-CoA [cytoplasm] + H+ [cytoplasm] + NADH [cytoplasm]
   Genes: SAMN02745208_02428

1209. (S)-Hydroxydecanoyl-CoA:NAD+ oxidoreductase (reversible)
   3-Oxodecanoyl-CoA [cytoplasm] + H+ [cytoplasm] + NADH [cytoplasm] + 0.0173377 prot-A0A8B4BW45 [unknownCompartment3] => (S)-Hydroxydecanoyl-CoA [cytoplasm] + NAD [cytoplasm]
   Genes: SAMN02745208_02428

1210. (S)-Hydroxydecanoyl-CoA:NAD+ oxidoreductase
   (S)-Hydroxydecanoyl-CoA [cytoplasm] + NAD [cytoplasm] + 0.000532723 prot-A0A8B4BV79 [unknownCompartment3] => 3-Oxodecanoyl-CoA [cytoplasm] + H+ [cytoplasm] + NADH [cytoplasm]
   Genes: SAMN02745208_01977

1211. (S)-Hydroxydecanoyl-CoA:NAD+ oxidoreductase (reversible)
   3-Oxodecanoyl-CoA [cytoplasm] + H+ [cytoplasm] + NADH [cytoplasm] + 0.0475272 prot-A0A8B4BV79 [unknownCompartment3] => (S)-Hydroxydecanoyl-CoA [cytoplasm] + NAD [cytoplasm]
   Genes: SAMN02745208_01977

1212. (S)-Hydroxydecanoyl-CoA hydro-lyase
   (S)-Hydroxydecanoyl-CoA [cytoplasm] + 0.00136693 prot-A0A8B4BUK0 [unknownCompartment3] => H2O [cytoplasm] + trans-Dec-2-enoyl-CoA [cytoplasm]
   Genes: SAMN02745208_01776

1213. decanoyl-CoA:electron-transfer flavoprotein 2,3-oxidoreductase (reversible)
   FADH2 [cytoplasm] + trans-Dec-2-enoyl-CoA [cytoplasm] + 0.360839 prot-A0A8B4BSC7 [unknownCompartment3] => Decanoyl-CoA [cytoplasm] + FAD [cytoplasm]
   Genes: SAMN02745208_00950

1214. (S)-3-Hydroxydodecanoyl-CoA hydro-lyase
   (S)-3-Hydroxydodecanoyl-CoA [cytoplasm] + 0.00136693 prot-A0A8B4BUK0 [unknownCompartment3] => 2-trans-Dodecenoyl-CoA [cytoplasm] + H2O [cytoplasm]
   Genes: SAMN02745208_01776

1215. lauroyl-CoA:electron-transfer flavoprotein 2,3-oxidoreductase (reversible)
   2-trans-Dodecenoyl-CoA [cytoplasm] + FADH2 [cytoplasm] + 0.360839 prot-A0A8B4BSC7 [unknownCompartment3] => FAD [cytoplasm] + Lauroyl-CoA [cytoplasm]
   Genes: SAMN02745208_00950

1216. lauroyl-CoA:electron-transfer flavoprotein 2,3-oxidoreductase
   FAD [cytoplasm] + Lauroyl-CoA [cytoplasm] + 0.360839 prot-A0A8B4BSC7 [unknownCompartment3] => 2-trans-Dodecenoyl-CoA [cytoplasm] + FADH2 [cytoplasm]
   Genes: SAMN02745208_00950

1217. (S)-3-Hydroxydodecanoyl-CoA hydro-lyase (reversible)
   2-trans-Dodecenoyl-CoA [cytoplasm] + H2O [cytoplasm] + 0.00136693 prot-A0A8B4BUK0 [unknownCompartment3] => (S)-3-Hydroxydodecanoyl-CoA [cytoplasm]
   Genes: SAMN02745208_01776

1218. acetyl-CoA:enzyme N6-(dihydrolipoyl)lysine S-acetyltransferase
   CoA [cytoplasm] + S-Acetyldihydrolipoamide [cytoplasm] + 5.44954 prot-A0A8B4BQX9 [unknownCompartment3] => Acetyl-CoA [cytoplasm] + Dihydrolipoamide [cytoplasm]
   Genes: SAMN02745208_00427

1219. tartronate semialdehyde reductase
   2-Hydroxy-3-oxopropanoate [cytoplasm] + H+ [cytoplasm] + NADPH [cytoplasm] + 0.0350412 prot-A0A8B4BR10 [unknownCompartment3] => Glycerate [cytoplasm] + NADP [cytoplasm]
   Genes: SAMN02745208_00447

1220. Glycerol:NAD+ oxidoreductase
   Glycerol [cytoplasm] + NAD [cytoplasm] + 3.25926 prot-A0A8B4BSA5 [unknownCompartment3] => Glycerone [cytoplasm] + H+ [cytoplasm] + NADH [cytoplasm]
   Genes: SAMN02745208_00928

1221. ATP:glycerone phosphotransferase
   ATP [cytoplasm] + Glycerone [cytoplasm] + 0.413278 prot-A0A8B4BS87 [unknownCompartment3] + 0.155542 prot-A0A8B4BUF3 [unknownCompartment3] + 0.235753 prot-A0A8B4BV49 [unknownCompartment3] => ADP [cytoplasm] + Glycerone-phosphate [cytoplasm]
   Genes: SAMN02745208_00912 and SAMN02745208_00911 and SAMN02745208_00910

1222. Glycerol:NAD+ oxidoreductase (reversible)
   Glycerone [cytoplasm] + H+ [cytoplasm] + NADH [cytoplasm] + 0.111247 prot-A0A8B4BSA5 [unknownCompartment3] => Glycerol [cytoplasm] + NAD [cytoplasm]
   Genes: SAMN02745208_00928

1223. Glycerol:NAD+ oxidoreductase
   Glycerol [cytoplasm] + NAD [cytoplasm] + 3.25405 prot-A0A8B4BXZ5 [unknownCompartment3] => Glycerone [cytoplasm] + H+ [cytoplasm] + NADH [cytoplasm]
   Genes: SAMN02745208_01865

1224. Glycerol:NAD+ oxidoreductase (reversible)
   Glycerone [cytoplasm] + H+ [cytoplasm] + NADH [cytoplasm] + 0.111069 prot-A0A8B4BXZ5 [unknownCompartment3] => Glycerol [cytoplasm] + NAD [cytoplasm]
   Genes: SAMN02745208_01865

1225. R0233
   2 Phosphatidylglycerol [cytoplasm] + 0.320479 prot-A0A8B4BWT4 [unknownCompartment3] => Cardiolipin [cytoplasm] + Glycerol [cytoplasm]
   Genes: SAMN02745208_02204

1226. 1-(5-Phospho-D-ribosyl)-ATP:pyrophosphate phosphoribosyl-transferase
   ATP [cytoplasm] + PRPP [cytoplasm] + 2.35988 prot-A0A8B4BQK4 [unknownCompartment3] + 4.33169 prot-A0A8B4BTV9 [unknownCompartment3] => PPi [cytoplasm] + Phosphoribosyl-ATP [cytoplasm]
   Genes: SAMN02745208_00642 and SAMN02745208_00643

1227. Phosphoribosyl-ATP pyrophosphohydrolase
   H2O [cytoplasm] + Phosphoribosyl-ATP [cytoplasm] + 2.50442 prot-A0A8B4BRV1 [unknownCompartment3] => PPi [cytoplasm] + Phosphoribosyl-AMP [cytoplasm]
   Genes: SAMN02745208_00636

1228. 1-(5-phospho-D-ribosyl)-AMP 1,6-hydrolase
   H2O [cytoplasm] + Phosphoribosyl-AMP [cytoplasm] + 0.702553 prot-A0A8B4BRV1 [unknownCompartment3] => phosphoribosylformiminoaicar-phosphate [cytoplasm]
   Genes: SAMN02745208_00636

1229. N-(5-Phospho-D-ribosylformimino)-5-amino-1-
   phosphoribosylformiminoaicar-phosphate [cytoplasm] + 0.21776 prot-A0A8B4BS10 [unknownCompartment3] => phosphoribulosylformimino-AICAR-phosphate [cytoplasm]
   Genes: SAMN02745208_00638

1230. N-(5-Phospho-D-ribosylformimino)-5-amino-1- (reversible)
   phosphoribulosylformimino-AICAR-phosphate [cytoplasm] + 0.21776 prot-A0A8B4BS10 [unknownCompartment3] => phosphoribosylformiminoaicar-phosphate [cytoplasm]
   Genes: SAMN02745208_00638

1231. L-ribulose-5-phosphate 4-epimerase (reversible)
   D-Xylulose5-phosphate [cytoplasm] + 0.177686 prot-A0A8B4BVM4 [unknownCompartment3] => L-Ribulose-5-phosphate [cytoplasm]
   Genes: SAMN02745208_02215

1232. L-ribulose-5-phosphate 4-epimerase
   L-Ribulose-5-phosphate [cytoplasm] + 0.177686 prot-A0A8B4BVM4 [unknownCompartment3] => D-Xylulose5-phosphate [cytoplasm]
   Genes: SAMN02745208_02215

1233. cytochrome oxidase bd (menaquinol-8: 2 protons)
   2 H+ [cytoplasm] + Menaquinol-8 [cytoplasm] + 0.5 O2 [cytoplasm] + 1.62828 prot-A0A8B4BXY8 [unknownCompartment3] + 2.26937 prot-A0A8B4BZG1 [unknownCompartment3] => 2 H+OXPHOS [cytoplasm] + H2O [cytoplasm] + Menaquinone-8 [cytoplasm]
   Genes: SAMN02745208_02843 and SAMN02745208_02844

1234. FOF1-type ATP synthase
   ADP [cytoplasm] + 3 H+OXPHOS [cytoplasm] + Phosphate [cytoplasm] + 0.0835312 prot-A0A8B4BV46 [unknownCompartment3] + 0.0628088 prot-A0A8B4BVA7 [unknownCompartment3] + 0.15994 prot-A0A8B4BVB0 [unknownCompartment3] + 0.0220737 prot-A0A8B4BVC0 [unknownCompartment3] + 0.0609274 prot-A0A8B4BVR1 [unknownCompartment3] + 0.0472406 prot-A0A8B4BX55 [unknownCompartment3] + 0.0988328 prot-A0A8B4BXA8 [unknownCompartment3] + 0.170968 prot-A0A8B4BYE7 [unknownCompartment3] => ATP [cytoplasm] + 3 H+ [cytoplasm] + H2O [cytoplasm]
   Genes: SAMN02745208_02011 and SAMN02745208_02010 and SAMN02745208_02009 and SAMN02745208_02008 and SAMN02745208_02007 and SAMN02745208_02006 and SAMN02745208_02005 and SAMN02745208_02004

1235. NADH dehydrogenase (menaquinone-8 & 0 protons)
   3 H+ [cytoplasm] + Menaquinone-8 [cytoplasm] + NADH [cytoplasm] + 0.010557 prot-A0A8B4BXE4 [unknownCompartment3] => Menaquinol-8 [cytoplasm] + NAD [cytoplasm]
   Genes: SAMN02745208_02125

1236. NADH dehydrogenase (menaquinone-8 & 0 protons)
   3 H+ [cytoplasm] + Menaquinone-8 [cytoplasm] + NADH [cytoplasm] + 0.0100513 prot-A0A8B4BXR1 [unknownCompartment3] => Menaquinol-8 [cytoplasm] + NAD [cytoplasm]
   Genes: SAMN02745208_02263

1237. Isocitrate:NADP+ oxidoreductase (decarboxylating) (reversible)
   H+ [cytoplasm] + NADPH [cytoplasm] + Oxalosuccinate [cytoplasm] + 0.050976 prot-A0A8B4BSL7 [unknownCompartment3] => Isocitrate [cytoplasm] + NADP [cytoplasm]
   Genes: SAMN02745208_00143

1238. Isocitrate glyoxylate-lyase
   Isocitrate [cytoplasm] + 0.0163948 prot-A0A8B4BTB2 [unknownCompartment3] => Glyoxylate [cytoplasm] + Succinate [cytoplasm]
   Genes: SAMN02745208_01304

1239. isocitrate hydro-lyase (reversible)
   Isocitrate [cytoplasm] + 25.3338 prot-A0A8B4BRF4 [unknownCompartment3] => H2O [cytoplasm] + cis-Aconitate [cytoplasm]
   Genes: SAMN02745208_00597

1240. isocitrate hydro-lyase
   H2O [cytoplasm] + cis-Aconitate [cytoplasm] + 5.35908 prot-A0A8B4BRF4 [unknownCompartment3] => Isocitrate [cytoplasm]
   Genes: SAMN02745208_00597

1241. aconitase (reversible)
   Isocitrate [cytoplasm] + 25.3338 prot-A0A8B4BRF4 [unknownCompartment3] => Citrate [cytoplasm]
   Genes: SAMN02745208_00597

1242. 3-Isopropylmalate:NAD+ oxidoreductase (reversible)
   2-isopropyl-3-oxosuccinate [cytoplasm] + H+ [cytoplasm] + NADH [cytoplasm] + 0.103346 prot-A0A8B4BTW7 [unknownCompartment3] => 3-Isopropylmalate [cytoplasm] + NAD [cytoplasm]
   Genes: SAMN02745208_00705

1243. 3-isopropylmalate dehydrogenase (decarboxylating);beta-isopropylmalate dehydrogenase
   3-Isopropylmalate [cytoplasm] + NAD [cytoplasm] + 0.394931 prot-A0A8B4BTW7 [unknownCompartment3] => 4MOP [cytoplasm] + CO2 [cytoplasm] + H+ [cytoplasm] + NADH [cytoplasm]
   Genes: SAMN02745208_00705

1244. (2S)-2-isopropylmalate hydro-lyase (2-isopropylmaleate-forming);AT2G43090.1
   3-Isopropylmalate [cytoplasm] + 0.108232 prot-A0A8B4BRP3 [unknownCompartment3] + 0.248703 prot-A0A8B4BUI1 [unknownCompartment3] => 2-Isopropylmalate [cytoplasm]
   Genes: SAMN02745208_00703 and SAMN02745208_00704

1245. a-galactosidase (stachyose)
   H2O [cytoplasm] + Stachyose [cytoplasm] + 0.00301635 prot-A0A8B4BWV9 [unknownCompartment3] => Galactose [cytoplasm] + Melitose [cytoplasm]
   Genes: SAMN02745208_02422

Subsystem: Others